filtered-Reactions.tbl (DriesClose/Validation-PaRMMoSaHN): L-glutamate degradation XI (reductive Stickland reaction)
Organism: an organism or community that the file does not name
9 reactions and 13 genes.

reaction | equation | compartment | EC | gene rule | PMID
(S)-alpha-hydroxyglutarate dehydrogenase | NAD + (S)-2-Hydroxyglutarate ⇌ H+ + NADH + 2-Oxoglutarate | cytosol | 1.1.1.399 | HFBJIN_25225 | -
rxn11732 | NAD + 2-Hydroxyglutarate ⇌ H+ + NADH + 2-Oxoglutarate | cytosol | 1.1.1.399 | HFBJIN_25225 | -
KETOGLUTREDUCT-RXN | NAD + (R)-2-Hydroxyglutarate ⇌ H+ + NADH + 2-Oxoglutarate | cytosol | 1.1.1.399 | HFBJIN_25225 | -
Butyryl-CoA dehydrogenase (Etf complex) | 2 NADH + Crotonyl-CoA + 2 Oxidizedferredoxin → 2 NAD + Butyryl-CoA + 2 Reducedferredoxin | cytosol | 1.3.1.109 | HFBJIN_01670 or HFBJIN_01735 or HFBJIN_10570 or HFBJIN_14935 | -
Butanoyl-CoA:acetate CoA-transferase | Acetate + Butyryl-CoA ⇌ Acetyl-CoA + Butyrate | cytosol | 2.8.3.1, 2.8.3.8 | (HFBJIN_10585 or HFBJIN_17070 or HFBJIN_17395 or HFBJIN_19550 or HFBJIN_23095) and (HFBJIN_13680 or HFBJIN_15120 or HFBJIN_19625) | -
Acetoacetyl-CoA:acetate CoA-transferase | Acetate + Acetoacetyl-CoA ⇌ Acetyl-CoA + Acetoacetate | cytosol | 2.8.3.1, 2.8.3.8 | (HFBJIN_10585 or HFBJIN_17070 or HFBJIN_17395 or HFBJIN_19550 or HFBJIN_23095) and (HFBJIN_13680 or HFBJIN_15120 or HFBJIN_19625) | -
3-hydroxy-5-oxohexanoyl-CoA:acetate CoA-transferase | H+ + Acetyl-CoA + 3-Hydroxy-5-oxohexanoate ⇌ Acetate + 3-Hydroxy-5-oxohexanoyl-CoA | cytosol | 2.8.3.1, 2.8.3.8 | (HFBJIN_10585 or HFBJIN_17070 or HFBJIN_17395 or HFBJIN_19550 or HFBJIN_23095) and (HFBJIN_13680 or HFBJIN_15120 or HFBJIN_19625) | -
Acyl-CoA:acetate CoA-transferase | Acetate + Acyl-CoA → H+ + Acetyl-CoA + Alkanate | cytosol | 2.8.3.1, 2.8.3.8 | (HFBJIN_10585 or HFBJIN_17070 or HFBJIN_17395 or HFBJIN_19550 or HFBJIN_23095) and (HFBJIN_13680 or HFBJIN_15120 or HFBJIN_19625) | -
Acetyl-CoA:hexanoate-CoA transferase | Acetyl-CoA + Hexanoate ⇌ Acetate + Hexanoyl-CoA | cytosol | 2.8.3.1, 2.8.3.8 | (HFBJIN_10585 or HFBJIN_17070 or HFBJIN_17395 or HFBJIN_19550 or HFBJIN_23095) and (HFBJIN_13680 or HFBJIN_15120 or HFBJIN_19625) | -